Glycerol and Glycerol-3-phosphate Uptake and Utilization in Pseudomonas aeruginosa PAO1
Subsystem of Pseudomonas_aeruginosa_PAO1_SEED_model (yw595/SEED), a genome-scale metabolic model of Pseudomonas aeruginosa PAO1. It holds 7 reactions and 10 genes.

1. thiosulfate:cyanide sulfurtranserase, EC 2.8.1.1
   HCN + H2S2O3 <=> Sulfite + Thiocyanate  (cytosol)
   Genes: peg.590

2. ATP:glycerol 3-phosphotransferase, EC 2.7.1.30
   ATP + Glycerol <=> ADP + Glycerol-3-phosphate  (cytosol)
   Genes: (peg.1488) or (peg.3579) or (peg.3582)

3. sn-Glycero-3-phosphoethanolamine glycerophosphohydrolase, EC 3.1.4.46
   H2O + Glycerophosphoethanolamine <=> Glycerol-3-phosphate + Aminoethanol  (cytosol)
   Genes: (peg.2352) or (peg.2990) or (peg.348) or (peg.4790)

4. sn-Glycerol-3-phosphate:NAD+ 2-oxidoreductase, EC 1.1.1.8
   NAD + Glycerol-3-phosphate <=> NADH + H+ + Glycerone-phosphate  (cytosol)
   Genes: peg.1615

5. sn-Glycerol-3-phosphate:(acceptor) 2-oxidoreductase, EC 1.1.99.5
   FAD + Glycerol-3-phosphate <=> Glycerone-phosphate + FADH2  (cytosol)
   Genes: peg.3584

6. sn-Glycerol-3-phosphate:NADP+ 2-oxidoreductase, EC 1.1.1.94
   NADP + Glycerol-3-phosphate <=> NADPH + H+ + Glycerone-phosphate  (cytosol)
   Genes: peg.1615

7. sn-Glycero-3-phosphocholine glycerophosphohydrolase, EC 3.1.4.46
   H2O + Glycerophosphocholine <=> Glycerol-3-phosphate + Choline  (cytosol)
   Genes: (peg.2352) or (peg.2990) or (peg.348) or (peg.4790)

Genes: peg.590, peg.1488, peg.3579, peg.3582, peg.2352, peg.2990, peg.348, peg.4790, peg.1615, peg.3584